Pathway: Biosynthesis of nucleotide sugars - Natronomonas pharaonis
KEGG pathway nph01250
Organism: Natronomonas pharaonis (Prokaryotes > Archaea > Methanobacteriota > Natronomonas)
Genes are placed on KEGG's reference pathway by orthology. The organism may not use every step.
Class: Pathway map

[UDP-GlcNAc biosynthesis, prokaryotes, Fru-6P => UDP-GlcNAc (module M00909, complete in this genome)]
Step 1: D-Fructose 6-phosphate => D-Glucosamine 6-phosphate. L-Glutamine + D-Fructose 6-phosphate <=> L-Glutamate + D-Glucosamine 6-phosphate (R00768, EC 2.6.1.16). Catalysed by glutamine---fructose-6-phosphate transaminase (isomerizing): glmS2 (NP_2384A), glmS1 (NP_4654A).
Step 2: D-Glucosamine 6-phosphate => alpha-D-Glucosamine 1-phosphate. alpha-D-Glucosamine 1-phosphate <=> D-Glucosamine 6-phosphate (R02060, EC 5.4.2.10). Catalysed by phosphoglucosamine mutase: pmm1 (NP_4660A).
Step 3: alpha-D-Glucosamine 1-phosphate => N-Acetyl-alpha-D-glucosamine 1-phosphate. Acetyl-CoA + alpha-D-Glucosamine 1-phosphate <=> CoA + N-Acetyl-alpha-D-glucosamine 1-phosphate (R05332, EC 2.3.1.157). Catalysed by UDP-N-acetylglucosamine diphosphorylase / glucose-1-phosphate thymidylyltransferase / UDP-N-acetylgalactosamine diphosphorylase / glucosamine-1-phosphate N-acetyltransferase / galactosamine-1-phosphate N-acetyltransferase: graD6 (NP_4276A), graD2 (NP_4656A).
Step 4: N-Acetyl-alpha-D-glucosamine 1-phosphate => UDP-N-acetyl-alpha-D-glucosamine. UTP + N-Acetyl-alpha-D-glucosamine 1-phosphate <=> Diphosphate + UDP-N-acetyl-alpha-D-glucosamine (R00416, EC 2.7.7.23). Catalysed by UDP-N-acetylglucosamine diphosphorylase / glucose-1-phosphate thymidylyltransferase / UDP-N-acetylgalactosamine diphosphorylase / glucosamine-1-phosphate N-acetyltransferase / galactosamine-1-phosphate N-acetyltransferase: graD6, graD2.

[UDP-GalNAc biosynthesis, Fru-6P => UDP-GalNAc (module M01002, partly present)]
Step 1: D-Fructose 6-phosphate => D-Glucosamine 6-phosphate. Reaction R00768 (glmS2, glmS1), as in step 1 of module M00909.
Step 2: D-Glucosamine 6-phosphate <=> D-Galactosamine 6-phosphate. Reaction R12220. No gene is listed for this step.
Step 3: D-Galactosamine 6-phosphate => alpha-D-Galactosamine 1-phosphate. Reaction R12221. No gene is listed for this step.
Step 4: alpha-D-Galactosamine 1-phosphate => N-Acetyl-alpha-D-galactosamine 1-phosphate. Acetyl-CoA + alpha-D-Galactosamine 1-phosphate <=> CoA + N-Acetyl-alpha-D-galactosamine 1-phosphate (R12242, EC 2.3.1.276). Catalysed by UDP-N-acetylglucosamine diphosphorylase / glucose-1-phosphate thymidylyltransferase / UDP-N-acetylgalactosamine diphosphorylase / glucosamine-1-phosphate N-acetyltransferase / galactosamine-1-phosphate N-acetyltransferase: graD6, graD2.
Step 5: N-Acetyl-alpha-D-galactosamine 1-phosphate => UDP-N-acetyl-D-galactosamine. UTP + N-Acetyl-alpha-D-galactosamine 1-phosphate <=> Diphosphate + UDP-N-acetyl-D-galactosamine (R10183, EC 2.7.7.83). Catalysed by UDP-N-acetylglucosamine diphosphorylase / glucose-1-phosphate thymidylyltransferase / UDP-N-acetylgalactosamine diphosphorylase / glucosamine-1-phosphate N-acetyltransferase / galactosamine-1-phosphate N-acetyltransferase: graD6, graD2.

[Further reactions]
- D-Glucose 1-phosphate => dTDP-glucose. dTTP + D-Glucose 1-phosphate <=> Diphosphate + dTDP-glucose (R02328, EC 2.7.7.24). Catalysed by glucose-1-phosphate thymidylyltransferase: graD7 (NP_0384A), graD5 (NP_2386A), graD1 (NP_4652A), aglF (NP_4674A), graD4 (NP_4680A); UDP-N-acetylglucosamine diphosphorylase / glucose-1-phosphate thymidylyltransferase / UDP-N-acetylgalactosamine diphosphorylase / glucosamine-1-phosphate N-acetyltransferase / galactosamine-1-phosphate N-acetyltransferase: graD6, graD2.
- D-Mannose 6-phosphate <=> D-Mannose 1-phosphate (R01818, EC 5.4.2.8). Catalysed by phosphomannomutase / phosphoglucomutase: pmm4 (NP_5158A).
- alpha-D-Glucose 6-phosphate => D-Glucose 1-phosphate. D-Glucose 1-phosphate <=> alpha-D-Glucose 6-phosphate (R00959, EC 5.4.2.2). Catalysed by phosphomannomutase / phosphoglucomutase: pmm4.
- UDP-glucose => UDP-glucuronate. UDP-glucose + H2O + 2 NAD+ <=> UDP-glucuronate + 2 NADH + 2 H+ (R00286, EC 1.1.1.22). Catalysed by UDPglucose 6-dehydrogenase: aglM2 (NP_2322A), aglM1 (NP_4668A).
- alpha-D-Glucose 6-phosphate <=> D-Fructose 6-phosphate (R13199, EC 5.3.1.9). Catalysed by glucose-6-phosphate isomerase: pgi (NP_4992A).

[Modules complete in this genome]
- UDP-GlcNAc biosynthesis, prokaryotes, Fru-6P => UDP-GlcNAc (M00909)
